One subsystem of mko_drift_model_from_modelseed (xinlia/BuildGEM), a genome-scale metabolic model of Methylomonas koyamae: 15 reactions and 17 genes.
The model file names no subsystems; reactions are grouped by the subsystem or pathway that their identifiers have in BiGG, VMH, KEGG or MetaCyc, so a group may be only a fragment of its pathway.

- H2O + Phosphoenolpyruvate + D-Arabinose5-phosphate → Phosphate + 3-Deoxy-D-manno-octulosonate8-phosphate in the cytosol. phosphoenolpyruvate:D-arabinose-5-phosphate C-(1-carboxyvinyl)transferase (phosphate-hydrolysing, 2-carboxy-2-oxoethyl-forming) (EC 2.5.1.55, 4.1.2.16), encoded by WP_054762154.1.
- H2O + 3-Deoxy-D-manno-octulosonate8-phosphate → Phosphate + KDO in the cytosol. 3-Deoxy-D-manno-octulosonate-8-phosphate 8-phosphohydrolase (EC 3.1.3.45), encoded by WP_054761368.1.
- CTP + KDO → PPi + H+ + CMP-KDO in the cytosol. CTP:3-deoxy-D-manno-octulosonate cytidylyltransferase (EC 2.7.7.38), encoded by WP_221054409.1.
- CMP-KDO + KDO-lipid IV(A) ⇌ CMP + H+ + kdo2-lipid iva in the cytosol. CMP-3-deoxy-D-manno-oct-2-ulosonate:(KDO)-lipid IVA 3-deoxy-D-manno-oct-2-ulosonate transferase (EC 2.4.99.13), encoded by WP_221054375.1.
- CMP-KDO + Lipid IV(A) ⇌ CMP + H+ + KDO-lipid IV(A) in the cytosol. CMP-3-deoxy-D-manno-oct-2-ulosonate:lipid IVA 3-deoxy-D-manno-oct-2-ulosonate transferase (EC 2.4.99.12), encoded by WP_221054375.1.
- ATP + D-Glycero-D-manno-heptose7-phosphate → ADP + H+ + D-Glycero-D-manno-heptose1-7-bisphosphate in the cytosol. ATP:D-glycero-beta-D-manno-heptose 7-phosphate 1-phosphotransferase (EC 2.7.1.167), encoded by WP_054759171.1 or WP_054759171.1.
- ATP + D-Glycero-D-manno-heptose1-phosphate → PPi + ADP-D-glycero-D-manno-heptose in the cytosol. ATP:D-glycero-beta-D-manno-heptose 1-phosphate adenylyltransferase (EC 2.7.7.70), encoded by WP_054759171.1 or WP_054759171.1.
- ADP-D-glycero-D-manno-heptose ⇌ ADP-L-glycero-D-manno-heptose in the cytosol. ADP-D-glycero-D-manno-heptose 6-epimerase (EC 5.1.3.20), encoded by WP_221054373.1.
- UDP-N-acetylglucosamine + H+ + HMA → UDP-3-O-(beta-hydroxymyristoyl)-N-acetylglucosamine + ACP in the cytosol. (R)-3-Hydroxytetradecanoly-[acyl-carrier-protein]:UDP-N-acetyl-glucosamine 3-O-(3-hydroxytetradecanoyl)transferase (EC 2.3.1.129), encoded by WP_054763392.1 or WP_054763393.1 or WP_013820083.1 or WP_054759402.1 or WP_064022305.1.
- H2O + UDP-3-O-(beta-hydroxymyristoyl)-N-acetylglucosamine ⇌ Acetate + UDP-3-O-(beta-hydroxymyristoyl)-D-glucosamine in the cytosol. UDP-3-O-[(3R)-3-hydroxymyristoyl]-N-acetylglucosamine amidohydrolase (EC 3.5.1.108), encoded by WP_054758925.1.
- UDP-3-O-(beta-hydroxymyristoyl)-D-glucosamine + HMA → UDP-2,3-bis(3-hydroxytetradecanoyl)glucosamine + ACP in the cytosol. (3R)-3-hydroxymyristoyl-[acyl-carrier protein]:UDP-3-O-[(3R)-3-hydroxymyristoyl]-alpha-D-glucosamine N-acetyltransferase (EC 2.3.1.191), encoded by WP_054759435.1.
- UDP-2,3-bis(3-hydroxytetradecanoyl)glucosamine + Lipid X ⇌ UDP + Lipid A disaccharide in the cytosol. UDP-2,3-bis(3-hydroxytetradecanoyl)glucosamine:2,3-bis-(3-hydroxytetradecanoyl)-alpha-D-glucosaminyl-1-phosphate 2,3-bis(3-hydroxytetradecanoyl)-glucosaminyltransferase (EC 2.4.1.182), encoded by WP_221053386.1.
- ATP + Lipid A disaccharide → ADP + H+ + Lipid IV(A) in the cytosol. ATP:2,3,2',3'-tetrakis(3-hydroxytetradecanoyl)-D-glucosaminyl-beta-D-1,6-glucosaminyl-alpha-phosphate 4-O'-phosphotransferase (EC 2.7.1.130), encoded by WP_054762966.1.
- H2O + UDP-2,3-bis(3-hydroxytetradecanoyl)glucosamine → 2 H+ + UMP + Lipid X in the cytosol. UDP-2,3-bis[(3R)-3-hydroxymyristoyl]-alpha-D-glucosamine 2,3-bis[(3R)-3-hydroxymyristoyl]-beta-D-glucosaminyl 1-phosphate phosphohydrolase (EC 3.6.1.54), encoded by WP_221054264.1.
- GTP + 1-O-phosphonato-D-glycero-alpha-D-manno-heptopyranose ⇌ PPi + GDP-D-alpha-D-heptose in the cytosol. GTP:D-glycero-alpha-D-manno-heptose 1-phosphate guanylyltransferase (EC 2.7.7.71), encoded by WP_054762679.1.

Subsystem: Lipopolysaccharide biosynthesis